One subsystem of Leptolyngbya_sp.O-77 (paromita98/RECONSTRUCTION-OF-GENOME-SCALE-METABOLIC-MODEL), a genome-scale metabolic model of an organism or community that the file does not name: 3 reactions and 2 genes.

- H2O + 2 S-Adenosyl-L-methionine + p-hydroxyphenylpyruvate + 4--1-D-Ribitylamino-5-aminouracil -> 2 H+ + NH3 + 2 L-Methionine + Oxalate + 2 5'-Deoxyadenosine + 7,8-didemethyl-8-hydroxy-5-deazariboflavin in the cytosol. 4-hydroxyphenylpyruvate:5-amino-6-(D-ribitylamino)uracil 4-hydroxybenzyltransferase (EC 2.5.1.147, 2.5.1.77, 4.3.1.32), encoded by NZ_AP017367_1_4403479_4402550 or NZ_AP017367_1_608541_609650.
- S-Adenosyl-L-methionine + L-Tyrosine + 4--1-D-Ribitylamino-5-aminouracil -> 2 H+ + L-Methionine + 5'-Deoxyadenosine + Iminoglycine + 1-({5-amino-5-[(4-hydroxyphenyl)methyl]-2,6-dioxo-1,2,5,6-tetrahydropyrimidin-4-yl}amino)-1-deoxy-D-ribitol in the cytosol. rxn42355_c0 (EC 2.5.1.147, 2.5.1.77, 4.3.1.32), encoded by NZ_AP017367_1_4403479_4402550 or NZ_AP017367_1_608541_609650.
- S-Adenosyl-L-methionine + 1-({5-amino-5-[(4-hydroxyphenyl)methyl]-2,6-dioxo-1,2,5,6-tetrahydropyrimidin-4-yl}amino)-1-deoxy-D-ribitol -> NH3 + L-Methionine + 5'-Deoxyadenosine + 7,8-didemethyl-8-hydroxy-5-deazariboflavin in the cytosol. rxn43368_c0 (EC 2.5.1.147, 2.5.1.77, 4.3.1.32), encoded by NZ_AP017367_1_4403479_4402550 or NZ_AP017367_1_608541_609650.

Genes: NZ_AP017367_1_4403479_4402550, NZ_AP017367_1_608541_609650

Subsystem: 3PG-factor 420 biosynthesis